Transport, periplasmatic in Escherichia coli 2861200 (part 2 of 6)
Subsystem of AGORA2 Escherichia coli 2861200, a genome-scale metabolic model of Escherichia coli 2861200, version 2.01. It holds 1147 reactions.

177. Adenosine Transport Cnt3, periplasmatic (ADNCNT3tcpp)
   Adenosine [periplasm] + H+ [periplasm] <=> Adenosine [cytosol] + H+ [cytosol]

178. Adenosylcobalamin diffusion extracellular to periplasm (ADOCBLtex)
   Adenosylcobalamin [extracellular space] <=> Adenosylcobalamin [periplasm]

179. Adenosylcobalamin transport via ABC system, periplasmatic (ADOCBLabcpp)
   Adenosylcobalamin [periplasm] + ATP [cytosol] + H2O [cytosol] => Adenosylcobalamin [cytosol] + ADP [cytosol] + H+ [cytosol] + phosphate [cytosol]

180. Release of B12 by SIMPle Diffusion, periplasmatic (CBLTDepp)
   Adenosylcobalamin [cytosol] => Adenosylcobalamin [periplasm]

181. 2-Oxoglutarate diffusion extracellular to periplasm (AKGtex)
   2-Oxoglutarate [extracellular space] <=> 2-Oxoglutarate [periplasm]

182. 2-oxoglutarate reversible transport via symport, periplasmatic (AKGt2rpp)
   2-Oxoglutarate [periplasm] + H+ [periplasm] <=> 2-Oxoglutarate [cytosol] + H+ [cytosol]

183. L-alanyl-L-aspartate diffusion extracellular to periplasm (ALAASPtex)
   L-alanyl-L-aspartate [extracellular space] <=> L-alanyl-L-aspartate [periplasm]

184. L-alanyl-L-aspartate transport via ABC system, periplasmatic (ALAASPabcpp)
   L-alanyl-L-aspartate [periplasm] + ATP [cytosol] + H2O [cytosol] => ADP [cytosol] + L-alanyl-L-aspartate [cytosol] + H+ [cytosol] + phosphate [cytosol]

185. L-alanyl-L-glutamine diffusion extracellular to periplasm (ALAGLNtex)
   L-alanyl-L-glutamine [extracellular space] <=> L-alanyl-L-glutamine [periplasm]

186. L-alanyl-L-glutamine transport via ABC system, periplasmatic (ALAGLNabcpp)
   L-alanyl-L-glutamine [periplasm] + ATP [cytosol] + H2O [cytosol] => ADP [cytosol] + L-alanyl-L-glutamine [cytosol] + H+ [cytosol] + phosphate [cytosol]

187. L-alanyl-L-glutamate diffusion extracellular to periplasm (ALAGLUtex)
   L-alanyl-L-glutamate [extracellular space] <=> L-alanyl-L-glutamate [periplasm]

188. L-alanyl-L-glutamate transport via ABC system, periplasmatic (ALAGLUabcpp)
   L-alanyl-L-glutamate [periplasm] + ATP [cytosol] + H2O [cytosol] => ADP [cytosol] + L-alanyl-L-glutamate [cytosol] + H+ [cytosol] + phosphate [cytosol]

189. L-alanylglycine diffusion extracellular to periplasm (ALAGLYtex)
   L-alanylglycine [extracellular space] <=> L-alanylglycine [periplasm]

190. L-alanylglycine transport via ABC system, periplasmatic (ALAGLYabcpp)
   L-alanylglycine [periplasm] + ATP [cytosol] + H2O [cytosol] => ADP [cytosol] + L-alanylglycine [cytosol] + H+ [cytosol] + phosphate [cytosol]

191. L-alanyl-L-histidine diffusion extracellular to periplasm (ALAHIStex)
   L-alanyl-L-histidine [extracellular space] <=> L-alanyl-L-histidine [periplasm]

192. L-alanyl-L-histidine transport via ABC system, periplasmatic (ALAHISabcpp)
   L-alanyl-L-histidine [periplasm] + ATP [cytosol] + H2O [cytosol] => ADP [cytosol] + L-alanyl-L-histidine [cytosol] + H+ [cytosol] + phosphate [cytosol]

193. L-alanyl-L-leucine diffusion extracellular to periplasm (ALALEUtex)
   L-alanyl-L-leucine [extracellular space] <=> L-alanyl-L-leucine [periplasm]

194. L-alanyl-L-leucine transport via ABC system, periplasmatic (ALALEUabcpp)
   L-alanyl-L-leucine [periplasm] + ATP [cytosol] + H2O [cytosol] => ADP [cytosol] + L-alanyl-L-leucine [cytosol] + H+ [cytosol] + phosphate [cytosol]

195. L-alanyl-L-threonine diffusion extracellular to periplasm (ALATHRtex)
   L-alanyl-L-threonine [extracellular space] <=> L-alanyl-L-threonine [periplasm]

196. L-alanyl-L-threonine transport via ABC system, periplasmatic (ALATHRabcpp)
   L-alanyl-L-threonine [periplasm] + ATP [cytosol] + H2O [cytosol] => ADP [cytosol] + L-alanyl-L-threonine [cytosol] + H+ [cytosol] + phosphate [cytosol]

197. D-alanine diffusion extracellular to periplasm (ALA_Dtex)
   D-alanine [extracellular space] <=> D-alanine [periplasm]

198. D-Alanine Transport via Proton Symport, periplasmatic (DALAt2rpp)
   D-alanine [periplasm] + H+ [periplasm] <=> D-alanine [cytosol] + H+ [cytosol]

199. L-alanine diffusion extracellular to periplasm (ALA_Ltex)
   L-alanine [extracellular space] <=> L-alanine [periplasm]

200. Transport of Alanine via Pat4, periplasmatic (ALAPAT4tepp)
   L-alanine [periplasm] <=> L-alanine [cytosol]

201. L-alanine transport in via proton symport, periplasmatic (ALAt2pp)
   L-alanine [periplasm] + H+ [periplasm] => L-alanine [cytosol] + H+ [cytosol]

202. Allantoin diffusion extracellular to periplasm (ALLTNtex)
   Allantoin [extracellular space] <=> Allantoin [periplasm]

203. Allatoin transport in via proton symport, periplasmatic (ALLTNt2rpp)
   Allantoin [periplasm] + H+ [periplasm] <=> Allantoin [cytosol] + H+ [cytosol]

204. 4-Hydroxyalprazolam Glucuronide diffusion extracellular to periplasm (ALPZ_4OH_GLCtex)
   4-Hydroxyalprazolam Glucuronide [extracellular space] <=> 4-Hydroxyalprazolam Glucuronide [periplasm]

205. Glucuronate transport in via proton symport 4-Hydroxyalprazolam Glucuronide, periplasmatic (ALPZ_4OH_GLCt2pp)
   4-Hydroxyalprazolam Glucuronide [periplasm] + H+ [periplasm] => 4-Hydroxyalprazolam Glucuronide [cytosol] + H+ [cytosol]

206. beta-glucuronidase reaction product export 4-Hydroxyalprazolam, periplasmatic (ALPZ_4OHtepp)
   4-Hydroxyalprazolam [cytosol] => 4-Hydroxyalprazolam [periplasm]

207. 4-Hydroxyalprazolam diffusion extracellular to periplasm (ALPZ_4OHtex)
   4-Hydroxyalprazolam [extracellular space] <=> 4-Hydroxyalprazolam [periplasm]

208. Alpha-Hydroxyalprazolam Glucuronide diffusion extracellular to periplasm (ALPZ_AOH_GLCtex)
   Alpha-Hydroxyalprazolam Glucuronide [extracellular space] <=> Alpha-Hydroxyalprazolam Glucuronide [periplasm]

209. Glucuronate transport in via proton symport Alpha-Hydroxyalprazolam Glucuronide, periplasmatic (ALPZ_AOH_GLCt2pp)
   Alpha-Hydroxyalprazolam Glucuronide [periplasm] + H+ [periplasm] => Alpha-Hydroxyalprazolam Glucuronide [cytosol] + H+ [cytosol]

210. beta-glucuronidase reaction product export Alpha-Hydroxyalprazolam, periplasmatic (ALPZ_AOHtepp)
   Alpha-Hydroxyalprazolam [cytosol] => Alpha-Hydroxyalprazolam [periplasm]

211. Alpha-Hydroxyalprazolam diffusion extracellular to periplasm (ALPZ_AOHtex)
   Alpha-Hydroxyalprazolam [extracellular space] <=> Alpha-Hydroxyalprazolam [periplasm]

212. Desmethylalfentanil Glucuronide (AM14 Glucuronide) diffusion extracellular to periplasm (AM14_GLCtex)
   Desmethylalfentanil Glucuronide (AM14 Glucuronide) [extracellular space] <=> Desmethylalfentanil Glucuronide (AM14 Glucuronide) [periplasm]

213. Glucuronate transport in via proton symport Desmethylalfentanil Glucuronide (AM14 Glucuronide), periplasmatic (AM14_GLCt2pp)
   Desmethylalfentanil Glucuronide (AM14 Glucuronide) [periplasm] + H+ [periplasm] => Desmethylalfentanil Glucuronide (AM14 Glucuronide) [cytosol] + H+ [cytosol]

214. beta-glucuronidase reaction product export Desmethylalfentanil (AM14), periplasmatic (AM14tepp)
   Desmethylalfentanil (AM14) [cytosol] => Desmethylalfentanil (AM14) [periplasm]

215. Desmethylalfentanil (AM14) diffusion extracellular to periplasm (AM14tex)
   Desmethylalfentanil (AM14) [extracellular space] <=> Desmethylalfentanil (AM14) [periplasm]

216. beta-glucuronidase reaction product export AM1c (cyclosporine), periplasmatic (AM1CCStepp)
   AM1c (cyclosporine) [cytosol] => AM1c (cyclosporine) [periplasm]

217. AM1c (cyclosporine) diffusion extracellular to periplasm (AM1CCStex)
   AM1c (cyclosporine) [extracellular space] <=> AM1c (cyclosporine) [periplasm]

218. AM1c-glucuronide (cyclosporine) diffusion extracellular to periplasm (AM1CGLCtex)
   AM1c-glucuronide (cyclosporine) [extracellular space] <=> AM1c-glucuronide (cyclosporine) [periplasm]

219. Glucuronate transport in via proton symport AM1c-glucuronide (cyclosporine), periplasmatic (AM1CGLCt2pp)
   AM1c-glucuronide (cyclosporine) [periplasm] + H+ [periplasm] => AM1c-glucuronide (cyclosporine) [cytosol] + H+ [cytosol]

220. N-(4-Hydroxyphenyl)Propanamide Glucuronide (AM5 Glucuronide) diffusion extracellular to periplasm (AM5_GLCtex)
   N-(4-Hydroxyphenyl)Propanamide Glucuronide (AM5 Glucuronide) [extracellular space] <=> N-(4-Hydroxyphenyl)Propanamide Glucuronide (AM5 Glucuronide) [periplasm]

221. Glucuronate transport in via proton symport N-(4-Hydroxyphenyl)Propanamide Glucuronide (AM5 Glucuronide), periplasmatic (AM5_GLCt2pp)
   N-(4-Hydroxyphenyl)Propanamide Glucuronide (AM5 Glucuronide) [periplasm] + H+ [periplasm] => N-(4-Hydroxyphenyl)Propanamide Glucuronide (AM5 Glucuronide) [cytosol] + H+ [cytosol]

222. beta-glucuronidase reaction product export N-(4-Hydroxyphenyl)Propanamide (AM5), periplasmatic (AM5tepp)
   N-(4-Hydroxyphenyl)Propanamide (AM5) [cytosol] => N-(4-Hydroxyphenyl)Propanamide (AM5) [periplasm]

223. N-(4-Hydroxyphenyl)Propanamide (AM5) diffusion extracellular to periplasm (AM5tex)
   N-(4-Hydroxyphenyl)Propanamide (AM5) [extracellular space] <=> N-(4-Hydroxyphenyl)Propanamide (AM5) [periplasm]

224. Desmethylnoralfentanil Glucuronide (AM6 Glucuronide) diffusion extracellular to periplasm (AM6_GLCtex)
   Desmethylnoralfentanil Glucuronide (AM6 Glucuronide) [extracellular space] <=> Desmethylnoralfentanil Glucuronide (AM6 Glucuronide) [periplasm]

225. Glucuronate transport in via proton symport Desmethylnoralfentanil Glucuronide (AM6 Glucuronide), periplasmatic (AM6_GLCt2pp)
   Desmethylnoralfentanil Glucuronide (AM6 Glucuronide) [periplasm] + H+ [periplasm] => Desmethylnoralfentanil Glucuronide (AM6 Glucuronide) [cytosol] + H+ [cytosol]

226. beta-glucuronidase reaction product export Desmethylnoralfentanil (AM6), periplasmatic (AM6tepp)
   Desmethylnoralfentanil (AM6) [cytosol] => Desmethylnoralfentanil (AM6) [periplasm]

227. Desmethylnoralfentanil (AM6) diffusion extracellular to periplasm (AM6tex)
   Desmethylnoralfentanil (AM6) [extracellular space] <=> Desmethylnoralfentanil (AM6) [periplasm]

228. Carboxylamiodarone Glucuronide (M19) diffusion extracellular to periplasm (AMIO_C_GLCtex)
   Carboxylamiodarone Glucuronide (M19) [extracellular space] <=> Carboxylamiodarone Glucuronide (M19) [periplasm]

229. Glucuronate transport in via proton symport Carboxylamiodarone Glucuronide (M19), periplasmatic (AMIO_C_GLCt2pp)
   Carboxylamiodarone Glucuronide (M19) [periplasm] + H+ [periplasm] => Carboxylamiodarone Glucuronide (M19) [cytosol] + H+ [cytosol]

230. beta-glucuronidase reaction product export Carboxylamiodarone (M12), periplasmatic (AMIO_Ctepp)
   Carboxylamiodarone (M12) [cytosol] => Carboxylamiodarone (M12) [periplasm]

231. Carboxylamiodarone (M12) diffusion extracellular to periplasm (AMIO_Ctex)
   Carboxylamiodarone (M12) [extracellular space] <=> Carboxylamiodarone (M12) [periplasm]

232. Amiodarone Glucuronide (M16) diffusion extracellular to periplasm (AMIO_GLCtex)
   Amiodarone Glucuronide (M16) [extracellular space] <=> Amiodarone Glucuronide (M16) [periplasm]

233. Glucuronate transport in via proton symport Amiodarone Glucuronide (M16), periplasmatic (AMIO_GLCt2pp)
   Amiodarone Glucuronide (M16) [periplasm] + H+ [periplasm] => Amiodarone Glucuronide (M16) [cytosol] + H+ [cytosol]

234. beta-glucuronidase reaction product export Amiodarone, periplasmatic (AMIOtepp)
   Amiodarone [cytosol] => Amiodarone [periplasm]

235. Amiodarone diffusion extracellular to periplasm (AMIOtex)
   Amiodarone [extracellular space] <=> Amiodarone [periplasm]

236. Amantadine M6 Glucuronide diffusion extracellular to periplasm (AMNTD_M6_GLCtex)
   Amantadine M6 Glucuronide [extracellular space] <=> Amantadine M6 Glucuronide [periplasm]

237. Glucuronate transport in via proton symport Amantadine M6 Glucuronide, periplasmatic (AMNTD_M6_GLCt2pp)
   Amantadine M6 Glucuronide [periplasm] + H+ [periplasm] => Amantadine M6 Glucuronide [cytosol] + H+ [cytosol]

238. beta-glucuronidase reaction product export Oxidation Product Of M3 M6, periplasmatic (AMNTD_M6tepp)
   Oxidation Product Of M3 M6 [cytosol] => Oxidation Product Of M3 M6 [periplasm]

239. Oxidation Product Of M3 M6 diffusion extracellular to periplasm (AMNTD_M6tex)
   Oxidation Product Of M3 M6 [extracellular space] <=> Oxidation Product Of M3 M6 [periplasm]

240. 4-Aminobenzoylglycine Glucuronide diffusion extracellular to periplasm (AMN_B_GLY_GLCtex)
   4-Aminobenzoylglycine Glucuronide [extracellular space] <=> 4-Aminobenzoylglycine Glucuronide [periplasm]

241. Glucuronate transport in via proton symport 4-Aminobenzoylglycine Glucuronide, periplasmatic (AMN_B_GLY_GLCt2pp)
   4-Aminobenzoylglycine Glucuronide [periplasm] + H+ [periplasm] => 4-Aminobenzoylglycine Glucuronide [cytosol] + H+ [cytosol]

242. beta-glucuronidase reaction product export 4-Aminobenzoylglycine, periplasmatic (AMN_B_GLYtepp)
   4-Aminobenzoylglycine [cytosol] => 4-Aminobenzoylglycine [periplasm]

243. 4-Aminobenzoylglycine diffusion extracellular to periplasm (AMN_B_GLYtex)
   4-Aminobenzoylglycine [extracellular space] <=> 4-Aminobenzoylglycine [periplasm]

244. 7-Amino Nitrozepam diffusion extracellular to periplasm (ANZPtex)
   7-Amino Nitrozepam [extracellular space] <=> 7-Amino Nitrozepam [periplasm]

245. L-arabinose diffusion extracellular to periplasm (ARAB_Ltex)
   L-arabinose [extracellular space] <=> L-arabinose [periplasm]

246. L-arabinose transport via ABC system, periplasmatic (ARBabcpp), EC 3.6.3.17
   L-arabinose [periplasm] + ATP [cytosol] + H2O [cytosol] => ADP [cytosol] + L-arabinose [cytosol] + H+ [cytosol] + phosphate [cytosol]

247. Arbutin diffusion extracellular to periplasm (ARBTtex)
   Arbutin [extracellular space] <=> Arbutin [periplasm]

248. arbutin transport via PEP:Pyr PTS, periplasmatic (ARBTptspp)
   Arbutin [periplasm] + Phosphoenolpyruvate [cytosol] => Arbutin 6-phosphate [cytosol] + Pyruvate [cytosol]

249. L-arginine diffusion extracellular to periplasm (ARG_Ltex)
   L-arginine [extracellular space] <=> L-arginine [periplasm]

250. Y+Lat2 Utilized Transport, periplasmatic (r1667pp)
   L-arginine [periplasm] + Ornithine [cytosol] <=> L-arginine [cytosol] + Ornithine [periplasm]

251. ornithine transport via ABC system, periplasmatic (ORNabcpp), EC 3.6.3.21
   ATP [cytosol] + H2O [cytosol] + Ornithine [periplasm] => ADP [cytosol] + H+ [cytosol] + Ornithine [cytosol] + phosphate [cytosol]

252. putrescine/ornithine antiporter, periplasmatic (PTRCORNt7pp)
   Ornithine [cytosol] + Putrescine [periplasm] <=> Ornithine [periplasm] + Putrescine [cytosol]

253. Ornithine diffusion extracellular to periplasm (ORNtex)
   Ornithine [extracellular space] <=> Ornithine [periplasm]

254. putrescine excretion (cytosol to extracellular), periplasmatic (PTRCtex2pp)
   Putrescine [cytosol] => Putrescine [periplasm]

255. Putrescine-ABC transport, periplasmatic (PTRCabcpp), EC 3.6.3.31
   ATP [cytosol] + H2O [cytosol] + Putrescine [periplasm] => ADP [cytosol] + H+ [cytosol] + phosphate [cytosol] + Putrescine [cytosol]

256. putrescine transport in via proton symport, periplasmatic (PTRCt2pp)
   H+ [periplasm] + Putrescine [periplasm] => H+ [cytosol] + Putrescine [cytosol]

257. Putrescine diffusion extracellular to periplasm (PTRCtex)
   Putrescine [extracellular space] <=> Putrescine [periplasm]

258. L-asparagine diffusion extracellular to periplasm (ASN_Ltex)
   L-asparagine [extracellular space] <=> L-asparagine [periplasm]

259. L-asparagine reversible transport via proton symport, periplasmatic (ASNt2rpp)
   L-asparagine [periplasm] + H+ [periplasm] <=> L-asparagine [cytosol] + H+ [cytosol]

260. arsenite diffusion extracellular to periplasm (ASO3tex)
   arsenite [extracellular space] <=> arsenite [periplasm]

261. arsenite transport via diffusion, periplasmatic (ASO3tpp)
   arsenite [periplasm] <=> arsenite [cytosol]

262. arsenate diffusion extracellular to periplasm (ASO4tex)
   arsenate [extracellular space] <=> arsenate [periplasm]

263. Arsenate transport via permease, periplasmatic (ASO4tpp)
   arsenate [periplasm] <=> arsenate [cytosol]

264. L-aspartate diffusion extracellular to periplasm (ASP_Ltex)
   L-aspartate [extracellular space] <=> L-aspartate [periplasm]

265. L-aspartate transport via ABC system, periplasmatic (ASPabcpp), EC 3.6.3.21
   L-aspartate [periplasm] + ATP [cytosol] + H2O [cytosol] => ADP [cytosol] + L-aspartate [cytosol] + H+ [cytosol] + phosphate [cytosol]

266. Aspartate transport via proton symport (2 H) irreversible, periplasmatic (ASPt2_2ipp)
   L-aspartate [periplasm] + 2 H+ [periplasm] => L-aspartate [cytosol] + 2 H+ [cytosol]

267. L-asparate transport via proton symport (3 H), periplasmatic (ASPt2_3pp)
   L-aspartate [periplasm] + 3 H+ [periplasm] => L-aspartate [cytosol] + 3 H+ [cytosol]

268. beta-glucuronidase reaction product export atorvastatin-acid, periplasmatic (ATVACIDtepp)
   atorvastatin-acid [cytosol] => atorvastatin-acid [periplasm]

269. atorvastatin-acid diffusion extracellular to periplasm (ATVACIDtex)
   atorvastatin-acid [extracellular space] <=> atorvastatin-acid [periplasm]

270. atorvastatin-acyl-glucuronide / G2 diffusion extracellular to periplasm (ATVACYLGLUCtex)
   atorvastatin-acyl-glucuronide / G2 [extracellular space] <=> atorvastatin-acyl-glucuronide / G2 [periplasm]

271. Glucuronate transport in via proton symport atorvastatin-acyl-glucuronide / G2, periplasmatic (ATVACYLGLUCt2pp)
   atorvastatin-acyl-glucuronide / G2 [periplasm] + H+ [periplasm] => atorvastatin-acyl-glucuronide / G2 [cytosol] + H+ [cytosol]

272. atorvastatin-ether-glucuronide -G1 diffusion extracellular to periplasm (ATVETHGLUCtex)
   atorvastatin-ether-glucuronide -G1 [extracellular space] <=> atorvastatin-ether-glucuronide -G1 [periplasm]

273. Glucuronate transport in via proton symport atorvastatin-ether-glucuronide -G1, periplasmatic (ATVETHGLUCt2pp)
   atorvastatin-ether-glucuronide -G1 [periplasm] + H+ [periplasm] => atorvastatin-ether-glucuronide -G1 [cytosol] + H+ [cytosol]

274. atorvastatin-lactone-ether-glucuronide / G3 diffusion extracellular to periplasm (ATVLACGLUCtex)
   atorvastatin-lactone-ether-glucuronide / G3 [extracellular space] <=> atorvastatin-lactone-ether-glucuronide / G3 [periplasm]

275. Glucuronate transport in via proton symport atorvastatin-lactone-ether-glucuronide / G3, periplasmatic (ATVLACGLUCt2pp)
   atorvastatin-lactone-ether-glucuronide / G3 [periplasm] + H+ [periplasm] => atorvastatin-lactone-ether-glucuronide / G3 [cytosol] + H+ [cytosol]

276. beta-glucuronidase reaction product export atorvastatin-lactone, periplasmatic (ATVLACtepp)
   atorvastatin-lactone [cytosol] => atorvastatin-lactone [periplasm]

277. atorvastatin-lactone diffusion extracellular to periplasm (ATVLACtex)
   atorvastatin-lactone [extracellular space] <=> atorvastatin-lactone [periplasm]

278. Bis-(P-Hydroxy-Phenyl)-Pyridyl-2-Methane Glucuronide diffusion extracellular to periplasm (BHPM_GLCtex)
   Bis-(P-Hydroxy-Phenyl)-Pyridyl-2-Methane Glucuronide [extracellular space] <=> Bis-(P-Hydroxy-Phenyl)-Pyridyl-2-Methane Glucuronide [periplasm]

279. Glucuronate transport in via proton symport Bis-(P-Hydroxy-Phenyl)-Pyridyl-2-Methane Glucuronide, periplasmatic (BHPM_GLCt2pp)
   Bis-(P-Hydroxy-Phenyl)-Pyridyl-2-Methane Glucuronide [periplasm] + H+ [periplasm] => Bis-(P-Hydroxy-Phenyl)-Pyridyl-2-Methane Glucuronide [cytosol] + H+ [cytosol]

280. beta-glucuronidase reaction product export (Bis-(P-Hydroxyphenyl)-Pyridyl-2-Methane, periplasmatic (BHPMtepp)
   (Bis-(P-Hydroxyphenyl)-Pyridyl-2-Methane [cytosol] => (Bis-(P-Hydroxyphenyl)-Pyridyl-2-Methane [periplasm]

281. (Bis-(P-Hydroxyphenyl)-Pyridyl-2-Methane diffusion extracellular to periplasm (BHPMtex)
   (Bis-(P-Hydroxyphenyl)-Pyridyl-2-Methane [extracellular space] <=> (Bis-(P-Hydroxyphenyl)-Pyridyl-2-Methane [periplasm]

282. beta-glucuronidase reaction product export BILR 355, periplasmatic (BILR_355tepp)
   BILR 355 [cytosol] => BILR 355 [periplasm]

283. BILR 355 diffusion extracellular to periplasm (BILR_355tex)
   BILR 355 [extracellular space] <=> BILR 355 [periplasm]

284. BILR M10 diffusion extracellular to periplasm (BILR_M10tex)
   BILR M10 [extracellular space] <=> BILR M10 [periplasm]

285. Glucuronate transport in via proton symport BILR M10, periplasmatic (BILR_M10t2pp)
   BILR M10 [periplasm] + H+ [periplasm] => BILR M10 [cytosol] + H+ [cytosol]

286. BILR M12 diffusion extracellular to periplasm (BILR_M12tex)
   BILR M12 [extracellular space] <=> BILR M12 [periplasm]

287. Glucuronate transport in via proton symport BILR M12, periplasmatic (BILR_M12t2pp)
   BILR M12 [periplasm] + H+ [periplasm] => BILR M12 [cytosol] + H+ [cytosol]

288. beta-glucuronidase reaction product export BILR M14, periplasmatic (BILR_M14tepp)
   BILR M14 [cytosol] => BILR M14 [periplasm]

289. BILR M14 diffusion extracellular to periplasm (BILR_M14tex)
   BILR M14 [extracellular space] <=> BILR M14 [periplasm]

290. BILR M15 diffusion extracellular to periplasm (BILR_M15tex)
   BILR M15 [extracellular space] <=> BILR M15 [periplasm]

291. Glucuronate transport in via proton symport BILR M15, periplasmatic (BILR_M15t2pp)
   BILR M15 [periplasm] + H+ [periplasm] => BILR M15 [cytosol] + H+ [cytosol]

292. BILR M16 diffusion extracellular to periplasm (BILR_M16tex)
   BILR M16 [extracellular space] <=> BILR M16 [periplasm]

293. Glucuronate transport in via proton symport BILR M16, periplasmatic (BILR_M16t2pp)
   BILR M16 [periplasm] + H+ [periplasm] => BILR M16 [cytosol] + H+ [cytosol]

294. beta-glucuronidase reaction product export BILR M7, periplasmatic (BILR_M7tepp)
   BILR M7 [cytosol] => BILR M7 [periplasm]

295. BILR M7 diffusion extracellular to periplasm (BILR_M7tex)
   BILR M7 [extracellular space] <=> BILR M7 [periplasm]

296. Bosentan Glucuronide diffusion extracellular to periplasm (BSN_GLCtex)
   Bosentan Glucuronide [extracellular space] <=> Bosentan Glucuronide [periplasm]

297. Glucuronate transport in via proton symport Bosentan Glucuronide, periplasmatic (BSN_GLCt2pp)
   Bosentan Glucuronide [periplasm] + H+ [periplasm] => Bosentan Glucuronide [cytosol] + H+ [cytosol]

298. beta-glucuronidase reaction product export Bosentan, periplasmatic (BSNtepp)
   Bosentan [cytosol] => Bosentan [periplasm]

299. Bosentan diffusion extracellular to periplasm (BSNtex)
   Bosentan [extracellular space] <=> Bosentan [periplasm]

300. Biotin diffusion extracellular to periplasm (BTNtex)
   Biotin [extracellular space] <=> Biotin [periplasm]

301. Biotin uptake via permease (reversible), periplasmatic (BTNT5rpp)
   Biotin [periplasm] <=> Biotin [cytosol]

302. butanesulfonate diffusion extracellular to periplasm (BUTSO3tex)
   butanesulfonate [extracellular space] <=> butanesulfonate [periplasm]

303. butanesulfonate transport via ABC system, periplasmatic (BUTSO3abcpp)
   ATP [cytosol] + butanesulfonate [periplasm] + H2O [cytosol] => ADP [cytosol] + butanesulfonate [cytosol] + H+ [cytosol] + phosphate [cytosol]

304. butyrate diffusion extracellular to periplasm (BUTtex)
   Butyrate [extracellular space] <=> Butyrate [periplasm]

305. Butyrate Transport via Proton Symport, Reversible, periplasmatic (BUTt2rpp)
   Butyrate [periplasm] + H+ [periplasm] <=> Butyrate [cytosol] + H+ [cytosol]

306. Benzamide transport via proton symport, periplasm (BZAMt2rpp)
   Benzamide [periplasm] + H+ [periplasm] <=> Benzamide [cytosol] + H+ [cytosol]

307. Benzoic Acid Glucuronide diffusion extracellular to periplasm (BZ_GLCtex)
   Benzoic Acid Glucuronide [extracellular space] <=> Benzoic Acid Glucuronide [periplasm]

308. Glucuronate transport in via proton symport Benzoic Acid Glucuronide, periplasmatic (BZ_GLCt2pp)
   Benzoic Acid Glucuronide [periplasm] + H+ [periplasm] => Benzoic Acid Glucuronide [cytosol] + H+ [cytosol]

309. beta-glucuronidase reaction product export Benzoate, periplasmatic (BZtepp)
   benzoate [cytosol] => benzoate [periplasm]

310. benzoate diffusion extracellular to periplasm (BZtex)
   benzoate [extracellular space] <=> benzoate [periplasm]

311. chenodeoxycholate diffusion extracellular to periplasm (C02528tex)
   chenodeoxycholate [extracellular space] <=> chenodeoxycholate [periplasm]

312. Bile acid transport, chenodeoxycholate, periplasmatic (BIACt2pp)
   chenodeoxycholate [periplasm] + H+ [periplasm] <=> chenodeoxycholate [cytosol] + H+ [cytosol]

313. calcium(2+) diffusion extracellular to periplasm (CA2tex), EC 3.6.3.8
   calcium(2+) [extracellular space] <=> calcium(2+) [periplasm]

314. Calcium transport via proton antiport, irreversible, periplasmatic (CAt4ipp)
   calcium(2+) [periplasm] + H+ [cytosol] => calcium(2+) [cytosol] + H+ [periplasm]

315. S-carboxy ibuprofen glucuronide diffusion extracellular to periplasm (CARIBUPGLU_Stex)
   S-carboxy ibuprofen glucuronide [extracellular space] <=> S-carboxy ibuprofen glucuronide [periplasm]

316. Glucuronate transport in via proton symport (in),S-carboxy ibuprofen glucuronide, periplasmatic (CARIBUPGLU_St2pp)
   S-carboxy ibuprofen glucuronide [periplasm] + H+ [periplasm] => S-carboxy ibuprofen glucuronide [cytosol] + H+ [cytosol]

317. beta-glucuronidase reaction product export,S-carboxy ibuprofen, periplasmatic (CARIBUP_Stepp)
   S-carboxy ibuprofen [cytosol] => S-carboxy ibuprofen [periplasm]

318. S-carboxy ibuprofen diffusion extracellular to periplasm (CARIBUP_Stex)
   S-carboxy ibuprofen [extracellular space] <=> S-carboxy ibuprofen [periplasm]

319. Cob(I)alamin diffusion extracellular to periplasm (CBL1tex)
   Cob(I)alamin [extracellular space] <=> Cob(I)alamin [periplasm]

320. Cob(1)alamin transport via ABC system, periplasmatic (CBL1abcpp), EC 3.6.3.33
   ATP [cytosol] + Cob(I)alamin [periplasm] + H2O [cytosol] => ADP [cytosol] + Cob(I)alamin [cytosol] + H+ [cytosol] + phosphate [cytosol]

321. Cobalamin secretion, periplasmatic (CBl1tepp)
   Cob(I)alamin [cytosol] => Cob(I)alamin [periplasm]

322. Cob(II)alamin diffusion extracellular to periplasm (CBL2tex)
   Cob(II)alamin [extracellular space] <=> Cob(II)alamin [periplasm]

323. Cob(II)alamin transport via ABC system, periplasmatic (CBL2abcpp)
   ATP [cytosol] + Cob(II)alamin [periplasm] + H2O [cytosol] => ADP [cytosol] + Cob(II)alamin [cytosol] + H+ [cytosol] + phosphate [cytosol]

324. Carbamazepine Glucuronide diffusion extracellular to periplasm (CBZ_GLCtex)
   Carbamazepine Glucuronide [extracellular space] <=> Carbamazepine Glucuronide [periplasm]

325. Glucuronate transport in via proton symport Carbamazepine Glucuronide, periplasmatic (CBZ_GLCt2pp)
   Carbamazepine Glucuronide [periplasm] + H+ [periplasm] => Carbamazepine Glucuronide [cytosol] + H+ [cytosol]

326. beta-glucuronidase reaction product export Carbamazepine, periplasmatic (CBZtepp)
   Carbamazepine [cytosol] => Carbamazepine [periplasm]

327. Carbamazepine diffusion extracellular to periplasm (CBZtex)
   Carbamazepine [extracellular space] <=> Carbamazepine [periplasm]

328. cadmium transport out via ABC system, periplasmatic (CD2abc1pp)
   ATP [cytosol] + Cadmium [cytosol] + H2O [cytosol] => ADP [cytosol] + Cadmium [periplasm] + H+ [cytosol] + phosphate [cytosol]

329. Cadmium diffusion extracellular to periplasm (CD2tex)
   Cadmium [extracellular space] <=> Cadmium [periplasm]

330. CD6168 Glucuronide diffusion extracellular to periplasm (CD6168_GLCtex)
   CD6168 Glucuronide [extracellular space] <=> CD6168 Glucuronide [periplasm]

331. Glucuronate transport in via proton symport CD6168 Glucuronide, periplasmatic (CD6168_GLCt2pp)
   CD6168 Glucuronide [periplasm] + H+ [periplasm] => CD6168 Glucuronide [cytosol] + H+ [cytosol]

332. beta-glucuronidase reaction product export CD6168, periplasmatic (CD6168tepp)
   CD6168 [cytosol] => CD6168 [periplasm]

333. CD6168 diffusion extracellular to periplasm (CD6168tex)
   CD6168 [extracellular space] <=> CD6168 [periplasm]

334. L-cysteinylglycine diffusion extracellular to periplasm (CGLYtex)
   L-cysteinylglycine [extracellular space] <=> L-cysteinylglycine [periplasm]

335. L-cysteinylglycine transport via ABC system, periplasmatic (CGLYabcpp)
   ATP [cytosol] + L-cysteinylglycine [periplasm] + H2O [cytosol] => ADP [cytosol] + L-cysteinylglycine [cytosol] + H+ [cytosol] + phosphate [cytosol]

336. Chloramphenicol 3-Glucuronide diffusion extracellular to periplasm (CHLPHNCL_GLCtex)
   Chloramphenicol 3-Glucuronide [extracellular space] <=> Chloramphenicol 3-Glucuronide [periplasm]

337. Glucuronate transport in via proton symport Chloramphenicol 3-Glucuronide, periplasmatic (CHLPHNCL_GLCt2pp)
   Chloramphenicol 3-Glucuronide [periplasm] + H+ [periplasm] => Chloramphenicol 3-Glucuronide [cytosol] + H+ [cytosol]

338. beta-glucuronidase reaction product export Chloramphenicol, periplasmatic (CHLPHNCLtepp)
   Chloramphenicol [cytosol] => Chloramphenicol [periplasm]

339. Chloramphenicol diffusion extracellular to periplasm (CHLPHNCLtex)
   Chloramphenicol [extracellular space] <=> Chloramphenicol [periplasm]

340. Cholate diffusion extracellular to periplasm (CHOLATEtex)
   Cholate [extracellular space] <=> Cholate [periplasm]

341. Bile acid transport, cholate, periplasmatic (BIACt1pp)
   Cholate [periplasm] + H+ [periplasm] <=> Cholate [cytosol] + H+ [cytosol]

342. Choline diffusion extracellular to periplasm (CHOLtex)
   Choline [extracellular space] <=> Choline [periplasm]

343. choline transport via proton symport, reversible, periplasmatic (CHLt2rpp)
   Choline [periplasm] + H+ [periplasm] <=> Choline [cytosol] + H+ [cytosol]

344. Citrate diffusion extracellular to periplasm (CITtex)
   Citrate [extracellular space] <=> Citrate [periplasm]

345. Citrate transport via succinate antiport, periplasmatic (CITt7pp)
   Citrate [periplasm] + Succinate [cytosol] <=> Citrate [cytosol] + Succinate [periplasm]

346. succinate transport via proton symport (2 H), periplasmatic (SUCCt2_2pp)
   2 H+ [periplasm] + Succinate [periplasm] => 2 H+ [cytosol] + Succinate [cytosol]

347. Succinate transport via diffusion, periplasmatic (SUCCtpp)
   Succinate [cytosol] <=> Succinate [periplasm]

348. Succintate transport via proton symport (3 H), periplasmatic (SUCCt2_3pp)
   3 H+ [periplasm] + Succinate [periplasm] => 3 H+ [cytosol] + Succinate [cytosol]

349. Succinate diffusion extracellular to periplasm (SUCCtex)
   Succinate [extracellular space] <=> Succinate [periplasm]

350. Carboxycelecoxib Glucuronide diffusion extracellular to periplasm (CLCXB_C_GLCtex)
   Carboxycelecoxib Glucuronide [extracellular space] <=> Carboxycelecoxib Glucuronide [periplasm]

351. Glucuronate transport in via proton symport Carboxycelecoxib Glucuronide, periplasmatic (CLCXB_C_GLCt2pp)
   Carboxycelecoxib Glucuronide [periplasm] + H+ [periplasm] => Carboxycelecoxib Glucuronide [cytosol] + H+ [cytosol]

352. beta-glucuronidase reaction product export Carboxycelecoxib, periplasmatic (CLCXB_Ctepp)
   Carboxycelecoxib [cytosol] => Carboxycelecoxib [periplasm]

353. Carboxycelecoxib diffusion extracellular to periplasm (CLCXB_Ctex)
   Carboxycelecoxib [extracellular space] <=> Carboxycelecoxib [periplasm]

354. Celecoxib Glucuronide diffusion extracellular to periplasm (CLCXB_GLCtex)
   Celecoxib Glucuronide [extracellular space] <=> Celecoxib Glucuronide [periplasm]

355. Glucuronate transport in via proton symport Celecoxib Glucuronide, periplasmatic (CLCXB_GLCt2pp)
   Celecoxib Glucuronide [periplasm] + H+ [periplasm] => Celecoxib Glucuronide [cytosol] + H+ [cytosol]

356. beta-glucuronidase reaction product export Celecoxib, periplasmatic (CLCXBtepp)
   Celecoxib [cytosol] => Celecoxib [periplasm]

357. Celecoxib diffusion extracellular to periplasm (CLCXBtex)
   Celecoxib [extracellular space] <=> Celecoxib [periplasm]

358. beta-glucuronidase reaction product export Clopidogrel Carboxylic Acid, periplasmatic (CLOBI_Ctepp)
   Clopidogrel Carboxylic Acid [cytosol] => Clopidogrel Carboxylic Acid [periplasm]

359. Clopidogrel Carboxylic Acid diffusion extracellular to periplasm (CLOBI_Ctex)
   Clopidogrel Carboxylic Acid [extracellular space] <=> Clopidogrel Carboxylic Acid [periplasm]

360. Clopidogrel Acyl-Beta-D-Glucuronide diffusion extracellular to periplasm (CLOBI_GLCtex)
   Clopidogrel Acyl-Beta-D-Glucuronide [extracellular space] <=> Clopidogrel Acyl-Beta-D-Glucuronide [periplasm]

361. Glucuronate transport in via proton symport Clopidogrel Acyl-Beta-D-Glucuronide, periplasmatic (CLOBI_GLCt2pp)
   Clopidogrel Acyl-Beta-D-Glucuronide [periplasm] + H+ [periplasm] => Clopidogrel Acyl-Beta-D-Glucuronide [cytosol] + H+ [cytosol]

362. Chloride diffusion extracellular to periplasm (CLtex)
   Chloride [extracellular space] <=> Chloride [periplasm]

363. Major Facilitator(MFS) TCDB:2.A.1.14.6, periplasmatic (r2137pp)
   Chloride [periplasm] <=> Chloride [cytosol]

364. carbon dioxide diffusion extracellular to periplasm (CO2tex)
   CO2 [extracellular space] <=> CO2 [periplasm]

365. CO2 Transporter via Diffusion, periplasmatic (CO2tpp)
   CO2 [periplasm] <=> CO2 [cytosol]

366. Co2+ diffusion extracellular to periplasm (COBALT2tex)
   Co2+ [extracellular space] <=> Co2+ [periplasm]

367. cobalt transport in/out via permease (no H+), periplasmatic (COBALTt5pp)
   Co2+ [cytosol] <=> Co2+ [periplasm]

368. L-Carnitine diffusion extracellular to periplasm (CRNtex)
   L-Carnitine [extracellular space] <=> L-Carnitine [periplasm]

369. Carnitine/butyrobetaine antiporter, periplasmatic (CRNt7pp)
   L-Carnitine [periplasm] + gamma-butyrobetaine [cytosol] <=> L-Carnitine [cytosol] + gamma-butyrobetaine [periplasm]

370. gamma-butyrobetaine diffusion extracellular to periplasm (GBBTNtex)
   gamma-butyrobetaine [extracellular space] <=> gamma-butyrobetaine [periplasm]

371. beta-glucuronidase reaction product export cerivastatin-M1, periplasmatic (CRVSM1tepp)
   cerivastatin-M1 [cytosol] => cerivastatin-M1 [periplasm]

372. cerivastatin-M1 diffusion extracellular to periplasm (CRVSM1tex)
   cerivastatin-M1 [extracellular space] <=> cerivastatin-M1 [periplasm]

373. beta-glucuronidase reaction product export cerivastatin-M23, periplasmatic (CRVSM23tepp)
   cerivastatin-M23 [cytosol] => cerivastatin-M23 [periplasm]

374. cerivastatin-M23 diffusion extracellular to periplasm (CRVSM23tex)
   cerivastatin-M23 [extracellular space] <=> cerivastatin-M23 [periplasm]